heterolactic fermentation in an organism or community that the file does not name
Subsystem of SRR22360839_bin.5 (ParkinsonLab/Chicken_microbiome), a genome-scale metabolic model of an organism or community that the file does not name. It holds 15 reactions and 6 genes.

1. 2-phospho-D-glycerate hydro-lyase (phosphoenolpyruvate-forming), EC 4.2.1.11
   2-Phospho-D-glycerate <-> H2O + Phosphoenolpyruvate  (cytosol)
   Genes: k141_132839_1930_707
   KEGG R00658; MetaNetX MNXR97932

2. ATP:pyruvate 2-O-phosphotransferase, EC 2.7.1.40
   H+ + ADP + Phosphoenolpyruvate -> ATP + Pyruvate  (cytosol)
   Genes: k141_42428_457_1860 or k141_78004_34257_32851
   KEGG R00200; MetaNetX MNXR103371

3. (S)-Lactate:NAD+ oxidoreductase, EC 1.1.1.27
   NAD + L-Lactate <-> H+ + Pyruvate + NADH  (cytosol)
   Genes: k141_22106_2590_3471
   KEGG R00703; MetaNetX MNXR101040

4. GTP:pyruvate 2-O-phosphotransferase, EC 2.7.1.40
   H+ + Phosphoenolpyruvate + GDP -> Pyruvate + GTP  (cytosol)
   Genes: k141_42428_457_1860 or k141_78004_34257_32851
   KEGG R00430; MetaNetX MNXR100460

5. CTP:pyruvate 2-O-phosphotransferase, EC 2.7.1.40
   H+ + Phosphoenolpyruvate + CDP -> Pyruvate + CTP  (cytosol)
   Genes: k141_42428_457_1860 or k141_78004_34257_32851
   KEGG R00572; MetaNetX MNXR103373

6. UTP:pyruvate 2-O-phosphotransferase, EC 2.7.1.40
   H+ + Phosphoenolpyruvate + UDP -> Pyruvate + UTP  (cytosol)
   Genes: k141_42428_457_1860 or k141_78004_34257_32851
   KEGG R00659; MetaNetX MNXR103372

7. ITP:pyruvate 2-O-phosphotransferase, EC 2.7.1.40
   H+ + Phosphoenolpyruvate + IDP -> Pyruvate + ITP  (cytosol)
   Genes: k141_42428_457_1860 or k141_78004_34257_32851
   KEGG R00724; MetaNetX MNXR103374

8. dATP:pyruvate 2-O-phosphotransferase, EC 2.7.1.40
   H+ + Phosphoenolpyruvate + dADP -> Pyruvate + dATP  (cytosol)
   Genes: k141_42428_457_1860 or k141_78004_34257_32851
   KEGG R01138; MetaNetX MNXR97145

9. dGTP:pyruvate 2-O-phosphotransferase, EC 2.7.1.40
   H+ + Phosphoenolpyruvate + dGDP -> Pyruvate + dGTP  (cytosol)
   Genes: k141_42428_457_1860 or k141_78004_34257_32851
   KEGG R01858; MetaNetX MNXR95613

10. NTP:pyruvate O2-phosphotransferase, EC 2.7.1.40
   H+ + Phosphoenolpyruvate + NDP -> Pyruvate + NTP  (cytosol)
   Genes: k141_42428_457_1860 or k141_78004_34257_32851
   KEGG R02320; MetaNetX MNXR107441

11. 2,3-bisphospho-D-glycerate 2-phosphohydrolase, EC 5.4.2.11, 3.1.3.13
   H2O + DPG -> 2 H+ + Phosphate + 3-Phosphoglycerate  (cytosol)
   Genes: k141_54398_3127_2444

12. ATP:3-phospho-D-glycerate 1-phosphotransferase, EC 2.7.2.3
   ATP + 3-Phosphoglycerate <-> ADP + 1,3-Bisphospho-D-glycerate  (cytosol)
   Genes: k141_64879_9112_7934
   KEGG R01512; MetaNetX MNXR102538

13. 2-Phospho-D-glycerate 2,3-phosphomutase, EC 5.4.2.11, 3.1.3.13
   2-Phospho-D-glycerate <-> 3-Phosphoglycerate  (cytosol)
   Genes: k141_54398_3127_2444
   KEGG R01518; MetaNetX MNXR102547

14. 3-Mercaptolactate:NAD+ oxidoreductase, EC 1.1.1.27
   NAD + 3-Mercaptolactate <-> H+ + NADH + Mercaptopyruvate  (cytosol)
   Genes: k141_22106_2590_3471
   KEGG R03104; MetaNetX MNXR107949

15. 3-Phospho-D-erythronate hydro-lyase, EC 4.2.1.11
   3-Phospho-D-erythronate <-> H2O + Phosphoenol-4-deoxy-3-tetrulosonate  (cytosol)
   Genes: k141_132839_1930_707
   KEGG R04206; MetaNetX MNXR108733